One subsystem of MD3 (SystemsBioinformatics/pub-data), a genome-scale metabolic model of an organism or community that the file does not name: 4 reactions and 6 genes.

reaction | equation | compartment | EC | gene rule | PMID
Benzoate 1,2-dioxygenase | Benzoate + H+ + NADH + O2 => Cis-1,2-Dihydroxycyclohexa-3,5-diene-1-carboxylate + NAD+ | cytosol | 1.14.12.10 | BP2091 and BP2092 | -
Mucolactone isomerase | Mucolactone <=> 5-Oxo-4,5-dihydrofuran-2-acetate | cytosol | 5.3.3.4 | BP0223 | -
3-oxoadipate enol-lactone hydrolase | 5-Oxo-4,5-dihydrofuran-2-acetate + H2O => 3-Oxoadipate + H+ | cytosol | 3.1.1.24 | BP0225 | -
3-oxoadipate CoA-transferase | 3-Oxoadipate + Succinyl-CoA => 3-Oxoadipyl-CoA + Succinate | cytosol | 2.8.3.6 | BP0221 and BP0222 | -

Genes: BP0221, BP0222, BP2091, BP2092, BP0223, BP0225

Subsystem: Benzoate degradation